Glyoxylate and dicarboxylate metabolism in Parageobacillus toebii
Subsystem of Parageobacillus_toebii_MAG_03__testmultiplegenomes_RAST_fbamodel_SEED_model (TheMEMOLab/SalmonMicrobialGenomeAtlas_SMGA), a genome-scale metabolic model of Parageobacillus toebii. It holds 10 reactions and 10 genes.
The model file names no subsystems; reactions are grouped by the subsystem or pathway that their identifiers have in BiGG, VMH, KEGG or MetaCyc, so a group may be only a fragment of its pathway.

1. isocitrate glyoxylate lyase succinate forming (rxn00336_c0), EC 4.1.3.1
   Isocitrate → Succinate + Glyoxalate  (cytosol_0)
   Genes: Parageobacillus_toebii_MAG_03__testmultiplegenomes.RAST.CDS.821

2. Glycolate:NADP+ oxidoreductase (rxn00324_c0), EC 1.1.1.26, 1.1.1.79
   NADPH + Glyoxalate + H+ → NADP + Glycolate  (cytosol_0)
   Genes: Parageobacillus_toebii_MAG_03__testmultiplegenomes.RAST.CDS.3213 or Parageobacillus_toebii_MAG_03__testmultiplegenomes.RAST.CDS.3213

3. Glycolate oxygen 2 oxidoreductase (rxn00333_c0), EC 1.1.3.15
   O2 + Glycolate → H2O2 + Glyoxalate  (cytosol_0)
   Genes: Parageobacillus_toebii_MAG_03__testmultiplegenomes.RAST.CDS.2348 and Parageobacillus_toebii_MAG_03__testmultiplegenomes.RAST.CDS.3112

4. Glycolate:NAD+ oxidoreductase (rxn00512_c0), EC 1.1.1.26, 1.1.1.29, 1.1.99.14
   NADH + Glyoxalate + H+ → NAD + Glycolate  (cytosol_0)
   Genes: Parageobacillus_toebii_MAG_03__testmultiplegenomes.RAST.CDS.3213

5. hydrogen-peroxide:hydrogen-peroxide oxidoreductase (rxn00006_c0), EC 1.11.1.21, 1.11.1.6
   2 H2O + O2 → 2 H2O2  (cytosol_0)
   Genes: Parageobacillus_toebii_MAG_03__testmultiplegenomes.RAST.CDS.2913

6. Glycerate NAD plus oxidoreductase (rxn01280_c0), EC 1.1.1.60
   NAD + Glycerate ⇌ NADH + H+ + Tartronate semialdehyde  (cytosol_0)
   Genes: Parageobacillus_toebii_MAG_03__testmultiplegenomes.RAST.CDS.1305

7. hydroxypyruvate aldose ketose isomerase (rxn01015_c0), EC 5.3.1.22
   Hydroxypyruvate ⇌ Tartronate semialdehyde  (cytosol_0)
   Genes: Parageobacillus_toebii_MAG_03__testmultiplegenomes.RAST.CDS.369

8. Glycerate NADP plus oxidoreductase (rxn01281_c0), EC 1.1.1.60
   NADP + Glycerate ⇌ NADPH + H+ + Tartronate semialdehyde  (cytosol_0)
   Genes: Parageobacillus_toebii_MAG_03__testmultiplegenomes.RAST.CDS.1305

9. 10-Formyltetrahydrofolate amidohydrolase (rxn00691_c0), EC 3.5.1.10
   H2O + 10-Formyltetrahydrofolate → Formate + H+ + Tetrahydrofolate  (cytosol_0)
   Genes: Parageobacillus_toebii_MAG_03__testmultiplegenomes.RAST.CDS.954

10. Formate:NAD+ oxidoreductase (rxn00371_c0), EC 1.17.1.9, 1.2.1.2
   NAD + Formate → NADH + CO2  (cytosol_0)
   Genes: Parageobacillus_toebii_MAG_03__testmultiplegenomes.RAST.CDS.1490 or Parageobacillus_toebii_MAG_03__testmultiplegenomes.RAST.CDS.2188